# Cardiolipin Biosynthesis CL(18:1(9Z)/18:4(6Z,9Z,12Z,15Z)/18:2(9Z,12Z)/22:5(7Z,10Z,13Z,16Z,19Z)) (SMP0215027)

Organism: Homo sapiens
Category: Metabolite Pathway / Metabolic

## Description
Cardiolipin (CL) is an important component of the inner mitochondrial membrane where it constitutes about 20% of the total lipid composition. It is essential for the optimal function of numerous enzymes that are involved in mitochondrial energy metabolism (Wikipedia). Cardiolipin biosynthesis occurs mainly in the mitochondria, but there also exists an alternative synthesis route for CDP-diacylglycerol that takes place in the endoplasmic reticulum. This second route may supplement this pathway. All membrane-localized enzymes are coloured dark green in the image. First, dihydroxyacetone phosphate (or glycerone phosphate) from glycolysis is used by the cytosolic enzyme glycerol-3-phosphate dehydrogenase [NAD(+)] to synthesize sn-glycerol 3-phosphate. Second, the mitochondrial outer membrane enzyme glycerol-3-phosphate acyltransferase esterifies an acyl-group to the sn-1 position of sn-glycerol 3-phosphate to form 1-acyl-sn-glycerol 3-phosphate (lysophosphatidic acid or LPA). Third, the enzyme 1-acyl-sn-glycerol-3-phosphate acyltransferase converts LPA into phosphatidic acid (PA or 1,2-diacyl-sn-glycerol 3-phosphate) by esterifying an acyl-group to the sn-2 position of the glycerol backbone. PA is then transferred to the inner mitochondrial membrane to continue cardiolipin synthesis. Fourth, magnesium-dependent phosphatidate cytidylyltransferase catalyzes the conversion of PA into CDP-diacylglycerol. Fifth, CDP-diacylglycerol--glycerol-3-phosphate 3-phosphatidyltransferase synthesizes phosphatidylglycerophosphate (PGP). Sixth, phosphatidylglycerophosphatase and protein-tyrosine phosphatase dephosphorylates PGP to form phosphatidylglycerol (PG). Last, cardiolipin synthase catalyzes the synthesis of cardiolipin by transferring a phosphatidyl group from a second CDP-diacylglycerol to PG. It requires a divalent metal cation cofactor.

## Proteins
Glycerol-3-phosphate dehydrogenase [NAD(+)], cytoplasmic (GPD1, P21695); 1-Acyl-sn-glycerol-3-phosphate acyltransferase epsilon (AGPAT5, Q9NUQ2); Phosphatidate cytidylyltransferase 2 (CDS2, O95674); CDP-diacylglycerol--glycerol-3-phosphate 3-phosphatidyltransferase, mitochondrial (PGS1, Q32NB8); Phosphatidylglycerophosphatase and protein-tyrosine phosphatase 1 (PTPMT1, Q8WUK0); Cardiolipin synthase (CRLS1, Q9UJA2); Glycerol-3-phosphate acyltransferase

## Genes in the diagram
GPAM

## Metabolites
CDP-DG(18:2(9Z,12Z)/22:5(7Z,10Z,13Z,16Z,19Z)); Coenzyme A; Cytidine monophosphate; Cytidine triphosphate; Dihydroxyacetone phosphate; Glycerol 3-phosphate; Hydrogen Ion; LysoPA(18:1(9Z)/0:0); NAD; NADH; Oleoyl-CoA; PA(18:1(9Z)/18:4(6Z,9Z,12Z,15Z)); PG(16:0/16:0); Phosphate; Pyrophosphate; Stearidonoyl-CoA; Water

## Reactions among these elements
1. Dihydroxyacetone phosphate + NADH => Glycerol 3-phosphate + NAD; enzyme: Glycerol-3-phosphate dehydrogenase [NAD(+)], cytoplasmic (GPD1)
2. Oleoyl-CoA + Glycerol 3-phosphate => Coenzyme A + LysoPA(18:1(9Z)/0:0); enzyme: Glycerol-3-phosphate acyltransferase (GPAM), glycerol-3-phosphate acyltransferase
3. LysoPA(18:1(9Z)/0:0) + Stearidonoyl-CoA => Coenzyme A + PA(18:1(9Z)/18:4(6Z,9Z,12Z,15Z)); enzyme: 1-Acyl-sn-glycerol-3-phosphate acyltransferase epsilon

## References
PMID 16678169, PMID 21173190, PMID 22409430, PMID 18238778, PMID 16460752, PMID 24549054, PMID 7772607, PMID 14702039, PMID 17974005